Peptidoglycan biosynthesis in an organism or community that the file does not name
Subsystem of bin28_SPAdes_re-assembly_contigs.fa_assembly.RAST.mdl (vicru93/Community-scale-metabolic-modelling-in-AD), a genome-scale metabolic model of an organism or community that the file does not name. It holds 8 reactions and 10 genes.
The model file names no subsystems; reactions are grouped by the subsystem or pathway that their identifiers have in BiGG, VMH, KEGG or MetaCyc, so a group may be only a fragment of its pathway.

1. UDP-N-acetylmuramoyl-L-alanyl-D-glutamyl-L-lysine:alanyl-D-alanine, EC 6.3.2.10
   ATP + Ala-Ala + UDP-N-acetylmuramoyl-L-alanyl-gamma-D-glutamyl-L-lysine → ADP + Phosphate + H+ + UDPMurAc(oyl-L-Ala-D-gamma-Glu-L-Lys-D-Ala-D-Ala)  (cytosol)
   Genes: bin28_SPAdes_re-assembly_contigs.fa_assembly.RAST.CDS.2435_mRNA and bin28_SPAdes_re-assembly_contigs.fa_assembly.RAST.CDS.2435

2. UDPMurAc(oyl-L-Ala-D-gamma-Glu-L-Lys-D-Ala-D-Ala):undecaprenyl-phosphate phospho-N-acetylmuramoyl-pentapeptide-transferase, EC 2.7.8.13
   Undecaprenylphosphate + UDPMurAc(oyl-L-Ala-D-gamma-Glu-L-Lys-D-Ala-D-Ala) ⇌ UMP + MurAc(oyl-L-Ala-D-gamma-Glu-L-Lys-D-Ala-D-Ala)-diphospho- undecaprenol  (cytosol)
   Genes: bin28_SPAdes_re-assembly_contigs.fa_assembly.RAST.CDS.2434 and bin28_SPAdes_re-assembly_contigs.fa_assembly.RAST.CDS.2434_mRNA

3. UDP-N-acetylmuramoyl-L-alanyl-gamma-D-glutamyl-meso-2,6-diaminopimeloyl-D-alanyl-D-alanine:undecaprenyl-phosphate phospho-N-acetylmuramoyl-pentapeptide-transferase, EC 2.7.8.13
   Undecaprenylphosphate + UDP-N-acetylmuramoyl-L-alanyl-D-glutamyl-6-carboxy-L-lysyl-D-alanyl- D-alanine ⇌ UMP + Undecaprenyl-diphospho-N-acetylmuramoyl-L-alanyl-D-glutamyl-meso-2-6-diaminopimeloyl-D-alanyl-D-alanine  (cytosol)
   Genes: bin28_SPAdes_re-assembly_contigs.fa_assembly.RAST.CDS.2434 and bin28_SPAdes_re-assembly_contigs.fa_assembly.RAST.CDS.2434_mRNA

4. UDP-N-acetyl-D-glucosamine:undecaprenyl-diphospho-N-acetylmuramoyl-L-alanyl-gamma-D-glutamyl-meso-2,6-diaminopimeloyl-D-alanyl-D-alanine 4-beta-N-acetylglucosaminlytransferase, EC 2.4.1.227
   UDP-N-acetylglucosamine + Undecaprenyl-diphospho-N-acetylmuramoyl-L-alanyl-D-glutamyl-meso-2-6-diaminopimeloyl-D-alanyl-D-alanine ⇌ UDP + Undecaprenyl-diphospho-N-acetylmuramoyl--N-acetylglucosamine-L-ala-D-glu-meso-2-6-diaminopimeloyl-D-ala-D-ala  (cytosol)
   Genes: bin28_SPAdes_re-assembly_contigs.fa_assembly.RAST.CDS.1819_mRNA and bin28_SPAdes_re-assembly_contigs.fa_assembly.RAST.CDS.1819

5. Undecaprenyl-diphospho-N-acetylmuramoyl-(N-acetylglucosamine)-, EC 6.3.1.2
   ATP + NH3 + Undecaprenyl-diphospho-N-acetylmuramoyl--N-acetylglucosamine-L-ala-D-glu-meso-2-6-diaminopimeloyl-D-ala-D-ala → ADP + Phosphate + H+ + Undecaprenyl-diphospho-N-acetylmuramoyl-(N-acetylglucosamine)-L-alanyl-D-glutaminyl-meso-2,6-diaminopimeloyl-D-alanyl-D-alanine  (cytosol)
   Genes: bin28_SPAdes_re-assembly_contigs.fa_assembly.RAST.CDS.258_mRNA and bin28_SPAdes_re-assembly_contigs.fa_assembly.RAST.CDS.258

6. UDP-N-acetyl-D-glucosamine:N-acetyl-alpha-D-muramyl(oyl-L-Ala-gamma-D-Glu-L-Lys-D-Ala-D-Ala)-diphosphoundecaprenol 4-beta-N-acetylglucosaminlytransferase, EC 2.4.1.227
   UDP-N-acetylglucosamine + MurAc(oyl-L-Ala-D-gamma-Glu-L-Lys-D-Ala-D-Ala)-diphospho- undecaprenol ⇌ UDP + Undecaprenyl-diphospho-N-acetylmuramoyl-(N-acetylglucosamine)-L-alanyl-gamma-D-glutamyl-L-lysyl-D-alanyl-D-alanine  (cytosol)
   Genes: bin28_SPAdes_re-assembly_contigs.fa_assembly.RAST.CDS.1819_mRNA and bin28_SPAdes_re-assembly_contigs.fa_assembly.RAST.CDS.1819

7. Undecaprenyl-diphospho-N-acetylmuramoyl-(N-acetylglucosamine)-L-alanyl-gamma-D-glutamyl-L-lysyl-D-alanyl-D-alanine:ammonia ligase (ADP-forming), EC 6.3.5.-
   ATP + NH3 + Undecaprenyl-diphospho-N-acetylmuramoyl-(N-acetylglucosamine)-L-alanyl-gamma-D-glutamyl-L-lysyl-D-alanyl-D-alanine → ADP + Phosphate + H+ + Undecaprenyl-diphospho-N-acetylmuramoyl-(N-acetylglucosamine)-L-alanyl-D-isoglutaminyl-L-lysyl-D-alanyl-D-alanine  (cytosol)
   Genes: bin28_SPAdes_re-assembly_contigs.fa_assembly.RAST.CDS.258_mRNA and bin28_SPAdes_re-assembly_contigs.fa_assembly.RAST.CDS.258

8. Undecaprenyl-diphosphate phosphohydrolase, EC 3.6.1.27
   H2O + Bactoprenyl diphosphate → Phosphate + 2 H+ + Undecaprenylphosphate  (cytosol)
   Genes: bin28_SPAdes_re-assembly_contigs.fa_assembly.RAST.CDS.701 and bin28_SPAdes_re-assembly_contigs.fa_assembly.RAST.CDS.701_mRNA